One subsystem of Model Exported from COBRA Toolbox (emilpaulitz/PCM), a genome-scale metabolic model of an organism or community that the file does not name: 3 reactions and 4 genes.

1. ATP:cytidine 5'-phosphotransferase, EC 2.7.1.213, 2.7.1.48
   Adenosine 5-triphosphate + Cytidine -> Adenosine 5-diphosphate + Cytidine 5-monophosphate + H+, proton  (chloroplast)
   Genes: lcl_SMMG02000010.1_prot_KAA3459447.1_40 or lcl_SMMG02000012.1_prot_KAA3455884.1_1702
   Note: Imported from aragem model, gpr from Uniprot

2. cytidine aminohydrolase, EC 3.5.4.5
   H2O, water + H+, proton + Cytidine -> Ammonia + Uridine  (chloroplast)
   Genes: Potri.006G150600 or Potri.018G066400
   Note: Evidence and GPR from Uniprot or BRENDA

3. ATP:uridine 5'-phosphotransferase, EC 2.7.1.213, 2.7.1.48
   Adenosine 5-triphosphate + Uridine -> Adenosine 5-diphosphate + H+, proton + Uridine 5-phosphate  (chloroplast)
   Genes: lcl_SMMG02000010.1_prot_KAA3459447.1_40 or lcl_SMMG02000012.1_prot_KAA3455884.1_1702
   Note: Imported from aragem model, gpr from Uniprot

Subsystem: MetaCyc:pyrimidine ribonucleosides salvage I